One subsystem of jmc_AM1_KO (jeremymchacon/comets_protocols), a genome-scale metabolic model of an organism or community that the file does not name: 8 reactions.
The model file names no subsystems; reactions are grouped by the subsystem or pathway that their identifiers have in BiGG, VMH, KEGG or MetaCyc, so a group may be only a fragment of its pathway.

1. Calcium transport via ABC system, EC 3.6.3, 3.6.3.8
   Calcium [extracellular space] + ATP C10H12N5O13P3 [cytosol] + H2O [cytosol] => ADP C10H12N5O10P2 [cytosol] + Calcium [cytosol] + H+ [cytosol] + Phosphate [cytosol]

2. Thioredoxin reductase (NADPH), EC 1.6.4.5, 1.8.1.9
   H+ + NADPH + Oxidized thioredoxin => NADP+ + Reduced thioredoxin  (cytosol)

3. Pyruvate oxidase
   ubq8 + H2O + Pyruvate => Acetate + CO2 + ubq8h2  (cytosol)

4. Succinate dehyrdogenase
   FADH2 + ubq8 <=> FAD + ubq8h2  (cytosol)

5. Cytochrome oxidase bd (ubiquinol-8: 2 protons)
   2 H+ [cytosol] + 0.5 O2 [cytosol] + ubq8h2 [cytosol] => H2O [cytosol] + ubq8 [cytosol] + 2 H+ [extracellular space]

6. Formate dehydrogenase (quinone-8: 2 protons), EC 1.2.2.1
   Formate [cytosol] + 3 H+ [cytosol] + ubq8 [cytosol] => CO2 [cytosol] + ubq8h2 [cytosol] + 2 H+ [extracellular space]

7. Nitrate reductase (Ubiquinol-8)
   2 H+ [cytosol] + Nitrate [cytosol] + ubq8h2 [cytosol] => Nitrite [cytosol] + H2O [cytosol] + ubq8 [cytosol] + 2 H+ [extracellular space]

8. Glycerol-3-phosphate dehydrogenase (ubiquinone-8)
   Glycerol 3-phosphate + ubq8 => Dihydroxyacetone phosphate + ubq8h2  (cytosol)

Subsystem: Oxidative Phosphorylation